AGORA 1.03 Brevibacillus brevis NBRC 100599: Glycine, serine, alanine, and threonine metabolism
Organism: Brevibacillus brevis NBRC 100599
26 reactions and 40 genes.

- L-aspartate(1-) + ATP → 4-Phospho-L-aspartate + ADP in the cytosol. aspartate kinase, irreversible, encoded by 358681.3.peg.1671 or 358681.3.peg.3393 or 358681.3.peg.4782.
- L-Aspartate 4-semialdehyde + Nicotinamide adenine dinucleotide phosphate + hydrogenphosphate ⇌ 4-Phospho-L-aspartate + proton + Nicotinamide adenine dinucleotide phosphate - reduced in the cytosol. aspartate-semialdehyde dehydrogenase (EC 1.2.1.11), encoded by 358681.3.peg.3394.
- Choline sulfate + Water → Choline + proton + sulfate in the cytosol. Choline sulfate sulfohydrolase (EC 3.1.6.6), encoded by g.1051.peg.5433.
- Choline + Nicotinamide adenine dinucleotide → betaine aldehyde + proton + Nicotinamide adenine dinucleotide - reduced in the cytosol. choline dehydrogenase (EC 1.1.1, 1.1.1.1), encoded by g.1051.peg.345 or (g.1051.peg.4958 or g.1051.peg.4271 or g.1051.peg.5299).
- O2 + D-proline → 1-pyrroline-2-carboxylate + Hydrogen peroxide + proton in the cytosol. pro-D[c]:oxygen oxidoreductase (deaminating), encoded by g.1051.peg.3842.
- L-homoserine + Nicotinamide adenine dinucleotide ⇌ L-Aspartate 4-semialdehyde + proton + Nicotinamide adenine dinucleotide - reduced in the cytosol. homoserine dehydrogenase (NADH), encoded by 358681.3.peg.1845 or 358681.3.peg.3004 or 358681.3.peg.3059 or 358681.3.peg.3725.
- L-homoserine + Nicotinamide adenine dinucleotide phosphate ⇌ L-Aspartate 4-semialdehyde + proton + Nicotinamide adenine dinucleotide phosphate - reduced in the cytosol. homoserine dehydrogenase (NADPH) (EC 1.1.1.3), encoded by 358681.3.peg.1845 or 358681.3.peg.3004 or 358681.3.peg.3059 or 358681.3.peg.3725.
- ATP + L-homoserine → ADP + proton + O-phosphonato-L-homoserine(2-) in the cytosol. homoserine kinase (EC 2.7.1.39), encoded by 358681.3.peg.1847.
- Water + O-phosphonato-L-homoserine(2-) → hydrogenphosphate + L-threonine in the cytosol. Threonine Synthase (EC 4.2.3.1), encoded by 358681.3.peg.1846.
- L-threonine ⇌ acetaldehyde + Glycine in the cytosol. Threonine Aldolase, encoded by 358681.3.peg.320 or 358681.3.peg.3281 or 358681.3.peg.5131.
- Glycine + proton + Lipoylprotein → S-Aminomethyldihydrolipoylprotein + carbon dioxide in the cytosol. glycine-cleavage complex (EC 1.4.4.2), encoded by (g.1051.peg.1010 or g.1051.peg.5591) or (g.1051.peg.1001 or g.1051.peg.5726).
- S-Aminomethyldihydrolipoylprotein + 5,6,7,8-Tetrahydrofolate → Dihydrolipolprotein + 5,10-Methylenetetrahydrofolate + Ammonium in the cytosol. glycine cleavage complex (EC 2.1.2.10), encoded by (g.1051.peg.4184 and g.1051.peg.1845) or g.1051.peg.5358.
- Dihydrolipolprotein + Nicotinamide adenine dinucleotide → proton + Lipoylprotein + Nicotinamide adenine dinucleotide - reduced in the cytosol. glycine-cleavage complex (EC 1.8.1.4), encoded by (g.1051.peg.4184 and unknown gene) or ((g.1051.peg.1001 or g.1051.peg.5726) and g.1051.peg.4184 and (g.1051.peg.1010 or g.1051.peg.5591)).
- Acetyl-CoA + Glycine ⇌ L-2-amino-3-oxobutanoic acid + Coenzyme A in the cytosol. glycine C-acetyltransferase (EC 2.3.1.29, 2.3.1.37), encoded by 358681.3.peg.2583.
- Nicotinamide adenine dinucleotide + L-threonine → L-2-amino-3-oxobutanoic acid + proton + Nicotinamide adenine dinucleotide - reduced in the cytosol. L-threonine dehydrogenase (EC 1.1.1.103), encoded by 358681.3.peg.2584.
- L-threonine → 2-Oxobutanoate + Ammonium in the cytosol. L-Threonine Deaminase (EC 4.3.1.19), encoded by 358681.3.peg.987.
- 3-Phospho-D-glycerate + Nicotinamide adenine dinucleotide ⇌ 3-phosphonatooxypyruvate(3-) + proton + Nicotinamide adenine dinucleotide - reduced in the cytosol. 3-Phospho-D-glycerateNAD+ 2-oxidoreductase, encoded by 358681.3.peg.2407.
- 3-phosphonatooxypyruvate(3-) + L-glutamate(1-) → 2-Oxoglutarate + O-Phospho-L-serine in the cytosol. Phosphoserine Transaminase (EC 2.6.1.52), encoded by 358681.3.peg.2408.
- Water + O-Phospho-L-serine → hydrogenphosphate + L-serine in the cytosol. Phosphoserine Phosphatase (L-Serine) (EC 3.1.3.3), encoded by 358681.3.peg.2404 or 358681.3.peg.5532.
- Hydrogen sulfide + L-serine → L-cysteine + Water in the cytosol. L-Serine hydro-lyase (adding homocysteine), encoded by g.1051.peg.4868.
- L-serine + 5,6,7,8-Tetrahydrofolate → Glycine + Water + 5,10-Methylenetetrahydrofolate in the cytosol. glycine hydroxymethyltransferase, encoded by 358681.3.peg.2733 or 358681.3.peg.5404.
- pyruvate + L-serine ⇌ L-alanine + 3-hydroxypyruvate in the cytosol. serine-pyruvate aminotransferase (EC 2.6.1.51), encoded by g.1051.peg.579 and g.1051.peg.579.
- proton + 3-hydroxypyruvate + Nicotinamide adenine dinucleotide - reduced ⇌ D-glycerate + Nicotinamide adenine dinucleotide in the cytosol. glycerate dehydrogenase, encoded by g.1051.peg.4244 or g.1051.peg.4244 or g.1051.peg.4244.
- proton + 3-hydroxypyruvate + Nicotinamide adenine dinucleotide phosphate - reduced ⇌ D-glycerate + Nicotinamide adenine dinucleotide phosphate in the cytosol. Glycerate dehydrogenase (NADP), encoded by g.1051.peg.4244 or g.1051.peg.4244.
- Water + O2 + Sarcosine → formaldehyde + Glycine + Hydrogen peroxide in the cytosol. sarcosine oxidase (EC 1.5.3.1), encoded by unknown gene and g.1051.peg.3731.
- D-serine → Ammonium + pyruvate in the cytosol. d_Serine deaminase (EC 4.3.1.18), encoded by g.1051.peg.1631.